Organism: Mus musculus
Category: Metabolic
Propagated by homology from PW041399

Summary
A triglyceride (TG, triacylglycerol, TAG, or triacylglyceride) is an ester derived from glycerol and three fatty acids. Triglycerides are the main constituents of body fat in humans and other animals, as well as vegetable fat. They are also present in the blood to enable the bidirectional transference of adipose fat and blood glucose from the liver, and are a major component of human skin oils. (Wikipedia) De novo biosynthesis of triglycerides is also known as the phosphatidic acid pathway, and it is mainly associated with the liver and adipose tissue. All membrane-localized enzymes are coloured dark green in the image. First, dihydroxyacetone phosphate (or glycerone phosphate) from glycolysis is used by the cytosolic enzyme glycerol-3-phosphate dehydrogenase [NAD(+)] to synthesize sn-glycerol 3-phosphate. Second, the mitochondrial outer membrane enzyme glycerol-3-phosphate acyltransferase esterifies an acyl-group to the sn-1 position of sn-glycerol 3-phosphate to form 1-acyl-sn-glycerol 3-phosphate (lysophosphatidic acid or LPA). The next three steps are localized to the endoplasmic reticulum membrane. The enzyme 1-acyl-sn-glycerol-3-phosphate acyltransferase converts LPA into phosphatidic acid (1,2-diacyl-sn-glycerol 3-phosphate) by esterifying an acyl-group to the sn-2 position of the glycerol backbone. Next, magnesium-dependent phosphatidate phosphatase catalyzes the conversion of phosphatidic acid into diacylglycerol. Last, the enzyme diacylglycerol O-acyltransferase synthesizes triacylglycerol from diacylglycerol and a fatty acyl-CoA.

Proteins
Glycerol-3-phosphate dehydrogenase [NAD(+)], cytoplasmic (Gpd1, P13707)

Metabolites
Coenzyme A; DG(i-20:0/i-16:0/0:0); Dihydroxyacetone phosphate; Glycerol 3-phosphate; Hydrogen Ion; Isoeicosanoyl-CoA; Isohexadecanoyl-CoA; Isotetradecanoyl-CoA; LysoPA(i-20:0/0:0); NAD; NADH; PA(i-20:0/i-16:0); Phosphate; TG(i-20:0/i-16:0/i-14:0); Water

Reactions among these elements
1. Dihydroxyacetone phosphate + NADH => Glycerol 3-phosphate + NAD; catalyst: Glycerol-3-phosphate dehydrogenase [NAD(+)], cytoplasmic (Gpd1)
2. Isoeicosanoyl-CoA + Glycerol 3-phosphate => Coenzyme A + LysoPA(i-20:0/0:0); catalyst: Glycerol-3-phosphate acyltransferase (Gpam)
3. LysoPA(i-20:0/0:0) + Isohexadecanoyl-CoA => Coenzyme A + PA(i-20:0/i-16:0); catalyst: 1-Acyl-sn-glycerol-3-phosphate acyltransferase (Agpat2)
4. PA(i-20:0/i-16:0) + Water => DG(i-20:0/i-16:0/0:0) + Phosphate; catalyst: Phosphatidate phosphatase (Lpin1)
5. DG(i-20:0/i-16:0/0:0) + Isotetradecanoyl-CoA => TG(i-20:0/i-16:0/i-14:0) + Coenzyme A; catalyst: Diacylglycerol O-acyltransferase

Pathway: De Novo Triacylglycerol Biosynthesis TG(i-20:0/i-16:0/i-14:0) (PW149587)